Glycine, serine and threonine metabolism - Clostridium beijerinckii ATCC 35702
KEGG pathway cbz00260
Organism: Clostridium beijerinckii ATCC 35702 (Prokaryotes > Bacteria > Clostridia > Clostridium)
Genes are placed on KEGG's reference pathway by orthology. The organism may not use every step.
Class: Metabolism > Amino acid metabolism

[Threonine biosynthesis, aspartate => homoserine => threonine (module M00018, complete in this genome)]
(1) L-Aspartate => 4-Phospho-L-aspartate. ATP + L-Aspartate <=> ADP + 4-Phospho-L-aspartate (R00480, EC 2.7.2.4). Catalysed by aspartate kinase: Cbs_1211, Cbs_4207.
(2) 4-Phospho-L-aspartate => L-Aspartate 4-semialdehyde. L-Aspartate 4-semialdehyde + Orthophosphate + NADP+ <=> 4-Phospho-L-aspartate + NADPH + H+ (R02291, EC 1.2.1.11). Catalysed by aspartate-semialdehyde dehydrogenase: Cbs_0518, Cbs_1797.
(3) L-Aspartate 4-semialdehyde <=> L-Homoserine. L-Homoserine + NAD+ <=> L-Aspartate 4-semialdehyde + NADH + H+ (R01773, EC 1.1.1.3). Catalysed by homoserine dehydrogenase: Cbs_1551. Alternatively: L-Homoserine + NADP+ <=> L-Aspartate 4-semialdehyde + NADPH + H+ (R01775, EC 1.1.1.3). Catalysed by homoserine dehydrogenase: Cbs_1551.
(4) L-Homoserine => O-Phospho-L-homoserine. ATP + L-Homoserine <=> ADP + O-Phospho-L-homoserine (R01771, EC 2.7.1.39). Catalysed by homoserine kinase: Cbs_1294.
(5) O-Phospho-L-homoserine => L-Threonine. O-Phospho-L-homoserine + H2O <=> L-Threonine + Orthophosphate (R01466, EC 4.2.3.1). Catalysed by threonine synthase: Cbs_1293.

[Serine biosynthesis, glycerate-3P => serine (module M00020, complete in this genome)]
(1) 3-Phospho-D-glycerate <=> 3-Phosphonooxypyruvate. 3-Phospho-D-glycerate + NAD+ <=> 3-Phosphonooxypyruvate + NADH + H+ (R01513, EC 1.1.1.95). Catalysed by D-3-phosphoglycerate dehydrogenase / 2-oxoglutarate reductase: Cbs_4927.
(2) 3-Phosphonooxypyruvate <=> O-Phospho-L-serine. O-Phospho-L-serine + 2-Oxoglutarate <=> 3-Phosphonooxypyruvate + L-Glutamate (R04173, EC 2.6.1.52). Catalysed by phosphoserine aminotransferase: Cbs_0075.
(3) O-Phospho-L-serine => L-Serine. O-Phospho-L-serine + H2O <=> L-Serine + Orthophosphate (R00582, EC 3.1.3.3). Catalysed by phosphoserine phosphatase: Cbs_1719.

[Further reactions]
  Glycine <=> L-Serine. 5,10-Methylenetetrahydrofolate + Glycine + H2O <=> Tetrahydrofolate + L-Serine (R00945, EC 2.1.2.1). Catalysed by glycine hydroxymethyltransferase: glyA (Cbs_1868).
  L-Serine => Pyruvate. L-Serine <=> Pyruvate + Ammonia (R00220, EC 4.3.1.17, 4.3.1.19). Catalysed by L-serine dehydratase: Cbs_2232, Cbs_4498, Cbs_4499; threonine dehydratase: Cbs_1562.
  Betaine aldehyde => Betaine. Betaine aldehyde + NAD+ + H2O <=> Betaine + NADH + 2 H+ (R02565, EC 1.2.1.8). Catalysed by betaine-aldehyde dehydrogenase: Cbs_4936.
  Betaine aldehyde => Betaine. Betaine aldehyde + NADP+ + H2O <=> Betaine + NADPH + 2 H+ (R02566, EC 1.2.1.8). Catalysed by betaine-aldehyde dehydrogenase: Cbs_4936.
  L-Threonine <=> Glycine. L-Threonine <=> Glycine + Acetaldehyde (R00751, EC 4.1.2.48). Catalysed by threonine aldolase: Cbs_4155.
  Aminoacetone => Methylglyoxal. Aminoacetone + H2O + Oxygen <=> Methylglyoxal + Ammonia + Hydrogen peroxide (R02529, EC 1.4.3.4). Catalysed by monoamine oxidase: Cbs_2598, Cbs_4105.
  Glycine <=> L-Allothreonine. L-Allothreonine <=> Glycine + Acetaldehyde (R06171, EC 4.1.2.48). Catalysed by threonine aldolase: Cbs_4155.
  L-Threonine => 2-Oxobutanoate. L-Threonine <=> 2-Oxobutanoate + Ammonia (R00996, EC 4.3.1.19). Catalysed by threonine dehydratase: Cbs_1562.
  L-Serine <=> D-Serine (R00589, EC 5.1.1.10). Catalysed by amino-acid racemase: Cbs_3176.
  L-Serine => Phosphatidylserine. CDP-diacylglycerol + L-Serine <=> CMP + Phosphatidylserine (R01800, EC 2.7.8.8). Catalysed by CDP-diacylglycerol---serine O-phosphatidyltransferase: Cbs_0572.
  L-Serine => L-Tryptophan. L-Serine + Indoleglycerol phosphate <=> L-Tryptophan + D-Glyceraldehyde 3-phosphate + H2O (R02722, EC 4.2.1.20). Catalysed by tryptophan synthase alpha chain: Cbs_1755; tryptophan synthase beta chain: Cbs_1754.
  D-Glycerate => 2-Phospho-D-glycerate. D-Glycerate + ATP <=> 2-Phospho-D-glycerate + ADP (R08572, EC 2.7.1.165). Catalysed by glycerate 2-kinase: Cbs_4479.
  2-Phospho-D-glycerate <=> 3-Phospho-D-glycerate (R01518, EC 5.4.2.11, 5.4.2.12). Catalysed by 2,3-bisphosphoglycerate-dependent phosphoglycerate mutase: Cbs_1759; 2,3-bisphosphoglycerate-independent phosphoglycerate mutase: Cbs_0600; 2,3-bisphosphoglycerate-dependent phosphoglycerate mutase: Cbs_3168.

[Modules complete in this genome]
  Serine biosynthesis, glycerate-3P => serine (M00020)
  Threonine biosynthesis, aspartate => homoserine => threonine (M00018)
